Oscillatoria-nigro-viridis (paromita98/RECONSTRUCTION-OF-GENOME-SCALE-METABOLIC-MODEL): myxol-2' fucoside biosynthesis
Organism: an organism or community that the file does not name
5 reactions and 1 gene.

1. carotenoid beta-end group lyase (decyclizing) (rxn03646_c0), EC 5.5.1.19
   Lycopene → gamma-Carotene  (cytosol)
   Genes: NC_019729_1_6836892_6838985

2. carotenoid beta-end group lyase (decyclizing) (rxn11574_c0), EC 5.5.1.19
   gamma-Carotene → beta-Carotene  (cytosol)
   Genes: NC_019729_1_6836892_6838985

3. carotenoid beta-end group lyase (decyclizing) (rxn04771_c0), EC 5.5.1.19
   delta-Carotene → alpha-Carotene  (cytosol)
   Genes: NC_019729_1_6836892_6838985

4. carotenoid beta-end group lyase (decyclizing) (rxn11625_c0), EC 5.5.1.19
   Neurosporene → beta-Zeacarotene  (cytosol)
   Genes: NC_019729_1_6836892_6838985

5. carotenoid beta-end group lyase (decyclizing) (rxn07646_c0), EC 5.5.1.19
   beta-Zeacarotene → 7,8-Dihydro-beta-carotene  (cytosol)
   Genes: NC_019729_1_6836892_6838985